Gut microbiome atlas model msp_0026: Chlorocyclohexane and chlorobenzene degradation
Organism: Paraprevotella clara (metagenomic species pangenome msp_0026)
6 reactions.
The model file names no subsystems; reactions are grouped by the subsystem or pathway that their identifiers have in BiGG, VMH, KEGG or MetaCyc, so a group may be only a fragment of its pathway.

reaction | equation | compartment | EC | gene rule | PMID
Chloroacetic acid halidohydrolase | H2O + Chloroacetic acid <=> H+ + Cl- + Glycolate | cytosol | 3.8.1.2, 3.8.1.3 | - | -
1,3,4,6-Tetrachloro-1,4-cyclohexadiene chlorohydrolase | H2O + 1,3,4,6-Tetrachloro-1,4-cyclohexadiene <=> H+ + Cl- + 2,4,5-Trichloro-2,5-cyclohexadiene-1-ol | cytosol | 3.8.1.5 | - | -
rxn03671 | H2O + 2,4,5-Trichloro-2,5-cyclohexadiene-1-ol <=> H+ + Cl- + 2,5-Dichloro-2,5-cyclohexadiene-1,4-diol | cytosol | 3.8.1.5 | - | -
beta-hexachlorocyclohexane halidohydrolase | H2O + beta-BHC <=> H+ + Cl- + beta-2,3,4,5,6-Pentachlorocyclohexanol | cytosol | 3.8.1.5 | - | -
beta-2,3,4,5,6-Pentachlorocyclohexanol halidohydrolase | H2O + beta-2,3,4,5,6-Pentachlorocyclohexanol <=> H+ + Cl- + beta-2,3,5,6-Tetrachloro-1,4-cyclohexanediol | cytosol | 3.8.1.5 | - | -
2,5-dichloro-2,5-cyclohexadiene-1,4-diol:NAD+ oxidoreductase | NAD + 2,5-Dichloro-2,5-cyclohexadiene-1,4-diol => NADH + H+ + 2,5-Dichlorohydroquinone | cytosol | 1.3.1.- | - | -